One subsystem of Koduru2022 - Lactobacillus plantarum WCFS1  (SizheQiu/LbPtEPS), a genome-scale metabolic model of Lactiplantibacillus plantarum WCFS1: 69 reactions and 21 genes.

- (R)-3-Hydroxydecanoyl-[acyl-carrier protein] → H2O + trans-Dec-2-enoyl-[acyl-carrier protein] in the cytoplasm. 3R 3 Hydroxybutanoyl acyl carrier protein hydro lyase (EC 4.2.1.60), encoded by COBRAProtein4 [lp_1677] or COBRAProtein3 [lp_1670].
- H+ + NADH + trans-Dec-2-enoyl-[acyl-carrier protein] → Decanoyl acyl carrier protein + NAD+ in the cytoplasm. Decanoyl acyl carrier proteinmalonyl CoA C acyltransferase (EC 1.3.1.9), encoded by COBRAProtein288 [lp_1681].
- Decanoyl acyl carrier protein + H+ + Malonyl acyl carrier protein → 3 Oxododecanoyl acyl carrier protein + acyl carrier protein + CO2 in the cytoplasm. Decanoyl acyl carrier proteinmalonyl acyl carrier protein C acyltransferase (EC 2.3.1.41), encoded by COBRAProtein14 [lp_1675].
- 3 Oxododecanoyl acyl carrier protein + H+ + NADPH → (R)-3-Hydroxydodecanoyl-[acyl-carrier protein] + NADP+ in the cytoplasm. 3R 3 Hydroxydodecanoyl acyl carrier proteinNADP oxidoreductase (EC 1.1.1.100), encoded by COBRAProtein13 [lp_2764] or COBRAProtein12 [lp_1674].
- (R)-3-Hydroxydodecanoyl-[acyl-carrier protein] → H2O + trans-Dodec-2-enoyl-[acyl-carrier protein] in the cytoplasm. 3R 3 Hydroxybutanoyl acyl carrier protein hydro lyase (EC 4.2.1.61), encoded by COBRAProtein4 [lp_1677] or COBRAProtein3 [lp_1670].
- H+ + NADH + trans-Dodec-2-enoyl-[acyl-carrier protein] → Dodecanoyl acyl carrier protein + NAD+ in the cytoplasm. Dodecanoyl acyl carrier protein malonyl CoA C acyltransferase (EC 1.3.1.9), encoded by COBRAProtein288 [lp_1681].
- Dodecanoyl acyl carrier protein + H+ + Malonyl acyl carrier protein → 3 Oxotetradecanoyl acyl carrier protein + acyl carrier protein + CO2 in the cytoplasm. Dodecanoyl acyl carrier proteinmalonyl acyl carrier protein C acyltransferase (EC 2.3.1.41), encoded by COBRAProtein14 [lp_1675].
- 3 Oxotetradecanoyl acyl carrier protein + H+ + NADPH → (R)-3-Hydroxytetradecanoyl-[acyl-carrier protein] + NADP+ in the cytoplasm. 3R 3 Hydroxytetradecanoyl acyl carrier proteinNADP oxidoreductase (EC 1.1.1.100), encoded by COBRAProtein13 [lp_2764] or COBRAProtein12 [lp_1674].
- (R)-3-Hydroxytetradecanoyl-[acyl-carrier protein] → H2O + trans-Tetradec-2-enoyl-[acyl-carrier protein] in the cytoplasm. 3R 3 Hydroxypalmitoyl acyl carrier protein hydro lyase (EC 4.2.1.61), encoded by COBRAProtein4 [lp_1677] or COBRAProtein3 [lp_1670].
- H+ + NADH + trans-Tetradec-2-enoyl-[acyl-carrier protein] → Tetradecanoyl acyl carrier protein + NAD+ in the cytoplasm. Tetradecanoyl acyl carrier proteinmalonyl CoA C acyltransferase (EC 1.3.1.9), encoded by COBRAProtein288 [lp_1681].
- H+ + Malonyl acyl carrier protein + Tetradecanoyl acyl carrier protein → 3 Oxohexadecanoyl acp + acyl carrier protein + CO2 in the cytoplasm. Tetradecanoyl acyl carrier proteinmalonyl acyl carrier protein C acyltransferase (EC 2.3.1.41), encoded by COBRAProtein14 [lp_1675].
- 3 Oxohexadecanoyl acp + H+ + NADPH → R-3-hydroxypalmitoyl-[acyl-carrier protein] + NADP+ in the cytoplasm. 3R 3 Hydroxypalmitoyl acyl carrier proteinNADP oxidoreductase (EC 1.1.1.100), encoded by COBRAProtein13 [lp_2764] or COBRAProtein12 [lp_1674].
- R-3-hydroxypalmitoyl-[acyl-carrier protein] → H2O + trans-Hexadec-2-enoyl-[acyl-carrier protein] in the cytoplasm. 3R 3 Hydroxypalmitoyl acyl carrier protein hydro lyase (EC 4.2.1.61), encoded by COBRAProtein4 [lp_1677] or COBRAProtein3 [lp_1670].
- H+ + NADH + trans-Hexadec-2-enoyl-[acyl-carrier protein] → NAD+ + Hexadecanoyl acyl carrier protein in the cytoplasm. Hexadecanoyl acyl carrier proteinmalonyl CoA C acyltransferase (EC 1.3.1.9), encoded by COBRAProtein288 [lp_1681].
- H+ + Malonyl acyl carrier protein + Hexadecanoyl acyl carrier protein → 3 Oxooctadecanoyl acp + acyl carrier protein + CO2 in the cytoplasm. Hexadecanoyl acyl carrier proteinmalonyl acyl carrier protein C acyltransferase (EC 2.3.1.41), encoded by COBRAProtein14 [lp_1675].
- 3 Oxooctadecanoyl acp + H+ + NADPH → (R)-3-Hydroxyoctadecanoyl-[acyl-carrier protein] + NADP+ in the cytoplasm. 3R 3 Hydroxyoctadecanoyl acyl carrier proteinNADP oxidoreductase (EC 1.1.1.100), encoded by COBRAProtein13 [lp_2764] or COBRAProtein12 [lp_1674].
- (R)-3-Hydroxyoctadecanoyl-[acyl-carrier protein] → H2O + trans-octadec-2-enoyl-[acyl-carrier protein] in the cytoplasm. 3R 3 Hydroxyoctadecanoyl acyl carrier protein hydro lyase (EC 4.2.1.61), encoded by COBRAProtein4 [lp_1677] or COBRAProtein3 [lp_1670].
- H+ + NADH + trans-octadec-2-enoyl-[acyl-carrier protein] → NAD+ + Octadecanoyl-ACP (n-C18:0ACP) in the cytoplasm. Octadecanoyl acyl carrier proteinmalonyl CoA C acyltransferase (EC 1.3.1.9), encoded by COBRAProtein288 [lp_1681].
- trans-octadec-2-enoyl-[acyl-carrier protein] ⇌ cis-Octadec-2-enoyl-[acyl-carrier-protein] in the cytoplasm. Fatty acid enoyl isomerase (FabM reaction 181), no gene assigned.
- acyl carrier protein + Acetyl-CoA ⇌ Acetyl-ACP + CoA in the cytoplasm. Acetyl CoA ACP transacylase (EC 2.3.1.38), encoded by COBRAProtein46 [lp_0588].
- Acetyl-ACP + H+ + Malonyl acyl carrier protein → acyl carrier protein + Acetoacetyl acyl carrier protein + CO2 in the cytoplasm. Acyl-[acyl-carrier-protein]:malonyl-[acyl-carrier-protein] C-acyltransferase (decarboxylating) (EC 2.3.1.41), encoded by COBRAProtein471 [lp_1671].
- acyl carrier protein + Malonyl-CoA → CoA + Malonyl acyl carrier protein in the cytoplasm. Malonyl CoAacyl carrier protein S malonyltransferase (EC 2.3.1.39), encoded by COBRAProtein514 [lp_1673].
- H+ + Malonyl acyl carrier protein + Octanoyl acyl carrier protein → 3 Oxodecanoyl acyl carrier protein + acyl carrier protein + CO2 in the cytoplasm. Octanoyl acyl carrier proteinmalonyl acyl carrier protein C acyltransferase decarboxylating (EC 2.3.1.41), encoded by COBRAProtein14 [lp_1675].
- 3 Oxodecanoyl acyl carrier protein + H+ + NADPH → (R)-3-Hydroxydecanoyl-[acyl-carrier protein] + NADP+ in the cytoplasm. 3R 3 Hydroxydecanoyl acyl carrier proteinNADP oxidoreductase (EC 1.1.1.100), encoded by COBRAProtein13 [lp_2764] or COBRAProtein12 [lp_1674].
- Butyryl acyl carrier protein + H+ + Malonyl acyl carrier protein → 3 Oxohexanoyl acyl carrier protein + acyl carrier protein + CO2 in the cytoplasm. Butyryl acyl carrier proteinmalonyl acyl carrier proteinC acyltransferase decarboxylating (EC 2.3.1.41), encoded by COBRAProtein14 [lp_1675].
- 3 Oxohexanoyl acyl carrier protein + H+ + NADPH → (R)-3-Hydroxyhexanoyl-[acyl-carrier protein] + NADP+ in the cytoplasm. 3R 3 Hydroxyhexanoyl acyl carrier proteinNADP oxidoreductase (EC 1.1.1.100), encoded by COBRAProtein13 [lp_2764] or COBRAProtein12 [lp_1674].
- (R)-3-Hydroxyhexanoyl-[acyl-carrier protein] → H2O + trans-Hex-2-enoyl-[acyl-carrier protein] in the cytoplasm. 3R 3 Hydroxybutanoyl acyl carrier protein hydro lyase (EC 4.2.1.58), encoded by COBRAProtein4 [lp_1677] or COBRAProtein3 [lp_1670].
- H+ + NADH + trans-Hex-2-enoyl-[acyl-carrier protein] → Hexanoyl acyl carrier protein + NAD+ in the cytoplasm. Hexanoyl acyl carrier proteinmalonyl CoA C acyltransferase (EC 1.3.1.9), encoded by COBRAProtein288 [lp_1681].
- H+ + Hexanoyl acyl carrier protein + Malonyl acyl carrier protein → 3 Oxooctanoyl acyl carrier protein + acyl carrier protein + CO2 in the cytoplasm. Hexanoyl acyl carrier proteinmalonyl acyl carrier protein C acyltransferase (EC 2.3.1.41), encoded by COBRAProtein14 [lp_1675].
- 3 Oxooctanoyl acyl carrier protein + H+ + NADPH → (R)-3-Hydroxyoctanoyl-[acyl-carrier protein] + NADP+ in the cytoplasm. 3R 3 Hydroxyoctanoyl acyl carrier proteinNADP oxidoreductase (EC 1.1.1.100), encoded by COBRAProtein13 [lp_2764] or COBRAProtein12 [lp_1674].
- (R)-3-Hydroxyoctanoyl-[acyl-carrier protein] → H2O + trans-Oct-2-enoyl-[acyl-carrier protein] in the cytoplasm. 3R 3 Hydroxybutanoyl acyl carrier protein hydro lyase (EC 4.2.1.58), encoded by COBRAProtein4 [lp_1677] or COBRAProtein3 [lp_1670].
- H+ + NADH + trans-Oct-2-enoyl-[acyl-carrier protein] → NAD+ + Octanoyl acyl carrier protein in the cytoplasm. Octanoyl acyl carrier proteinmalonyl CoA C acyltransferase (EC 1.3.1.9), encoded by COBRAProtein288 [lp_1681].
- H2O + Octanoyl acyl carrier protein → acyl carrier protein + H+ + octanoate (n-C8:0) in the cytoplasm. fatty-acyl-ACP hydrolase (EC 3.1.2.14), encoded by COBRAProtein295 [lp_0708].
- Acetyl-CoA + H+ + Malonyl acyl carrier protein → Acetoacetyl acyl carrier protein + CO2 + CoA in the cytoplasm. beta-ketoacyl-ACP synthase III (EC 2.3.1.41), encoded by COBRAProtein46 [lp_0588] or COBRAProtein471 [lp_1671].
- Acetoacetyl acyl carrier protein + H+ + NADPH → 3R 3 Hydroxybutanoyl acyl carrier protein + NADP+ in the cytoplasm. 3R 3 Hydroxybutanoyl acyl carrier proteinNADP oxidoreductase (EC 1.1.1.100), encoded by COBRAProtein13 [lp_2764] or COBRAProtein12 [lp_1674].
- 3R 3 Hydroxybutanoyl acyl carrier protein → But-2-enoyl-[acyl-carrier protein] + H2O in the cytoplasm. 3R 3 Hydroxybutanoyl acyl carrier protein hydro lyase (EC 4.2.1.58), encoded by COBRAProtein4 [lp_1677] or COBRAProtein3 [lp_1670].
- But-2-enoyl-[acyl-carrier protein] + H+ + NADH → Butyryl acyl carrier protein + NAD+ in the cytoplasm. Butyryl acyl carrier proteinmalonyl CoA C acyltransferase (EC 1.3.1.9), encoded by COBRAProtein288 [lp_1681].
- dec3eACP + H+ + Malonyl acyl carrier protein → 3oddec5eACP + acyl carrier protein + CO2 in the cytoplasm. 3-oxoacyl-[acyl-carrier-protein] synthase (n-C12:1) (EC 2.3.1.41), encoded by COBRAProtein471 [lp_1671].
- 3oddec5eACP + H+ + NADPH → 3hddec5eACP + NADP+ in the cytoplasm. 3-oxoacyl-[acyl-carrier-protein] reductase (n-C12:1) (EC 1.1.1.100), encoded by COBRAProtein12 [lp_1674] or COBRAProtein13 [lp_2764].
- 3hddec5eACP → H2O + t3ddec5eACP in the cytoplasm. 3-hydroxyacyl-[acyl-carrier-protein] dehydratase (n-C12:1) (EC 4.2.1.61), encoded by COBRAProtein3 [lp_1670].
- H+ + NADH + t3ddec5eACP → Cis-dodec-5-enoyl-[acyl-carrier protein] (n-C12:1) + NAD+ in the cytoplasm. enoyl-[acyl-carrier protein] reductase II (EC 1.3.1.9), encoded by COBRAProtein567 [lp_0912].
- Cis-dodec-5-enoyl-[acyl-carrier protein] (n-C12:1) + H+ + Malonyl acyl carrier protein → 3-oxo-cis-myristol-7-eoyl-[acyl-carrier protein] + acyl carrier protein + CO2 in the cytoplasm. 3-oxoacyl-[acyl-carrier-protein] synthase (n-C14:1) (EC 2.3.1.41), encoded by COBRAProtein471 [lp_1671].
- 3-oxo-cis-myristol-7-eoyl-[acyl-carrier protein] + H+ + NADPH → (R)-3-hydroxy-cis-myristol-7-eoyl-[acyl-carrier protein] + NADP+ in the cytoplasm. 3-oxoacyl-[acyl-carrier-protein] reductase (n-C14:1) (EC 1.1.1.100), encoded by COBRAProtein12 [lp_1674] or COBRAProtein13 [lp_2764].
- (R)-3-hydroxy-cis-myristol-7-eoyl-[acyl-carrier protein] → H2O + Trans-3-cis-7-myristoleoyl-[acyl-carrier protein] in the cytoplasm. 3-hydroxyacyl-[acyl-carrier-protein] dehydratase (n-C14:1) (EC 4.2.1.61), encoded by COBRAProtein3 [lp_1670].
- H+ + NADH + Trans-3-cis-7-myristoleoyl-[acyl-carrier protein] → NAD+ + Cis-tetradec-7-enoyl-[acyl-carrier protein] (n-C14:1) in the cytoplasm. enoyl-[acyl-carrier protein] reductase II (EC 1.3.1.9), encoded by COBRAProtein567 [lp_0912].
- H2O + Cis-tetradec-7-enoyl-[acyl-carrier protein] (n-C14:1) → acyl carrier protein + H+ + Tetradecenoate (n-C14:1) in the cytoplasm. fatty-acyl-ACP hydrolase (EC 3.1.2.14), encoded by COBRAProtein295 [lp_0708].
- H+ + Malonyl acyl carrier protein + Cis-tetradec-7-enoyl-[acyl-carrier protein] (n-C14:1) → 3-oxo-cis-palm-9-eoyl-[acyl-carrier protein] + acyl carrier protein + CO2 in the cytoplasm. 3-oxoacyl-[acyl-carrier-protein] synthase (n-C16:1) (EC 2.3.1.41), encoded by COBRAProtein471 [lp_1671].
- 3-oxo-cis-palm-9-eoyl-[acyl-carrier protein] + H+ + NADPH → (R)-3-hydroxy-cis-palm-9-eoyl-[acyl-carrier protein] + NADP+ in the cytoplasm. 3-oxoacyl-[acyl-carrier-protein] reductase (n-C16:1) (EC 1.1.1.100), encoded by COBRAProtein12 [lp_1674] or COBRAProtein13 [lp_2764].
- (R)-3-hydroxy-cis-palm-9-eoyl-[acyl-carrier protein] → H2O + Trans-3-cis-9-palmitoleoyl-[acyl-carrier protein] in the cytoplasm. 3-hydroxyacyl-[acyl-carrier-protein] dehydratase (n-C16:1) (EC 4.2.1.61), encoded by COBRAProtein3 [lp_1670].
- H+ + NADH + Trans-3-cis-9-palmitoleoyl-[acyl-carrier protein] → Hexadecanoyl acyl carrier protein + NAD+ in the cytoplasm. enoyl-[acyl-carrier protein] reductase II (EC 1.3.1.9), encoded by COBRAProtein567 [lp_0912].
- H2O + Hexadecanoyl acyl carrier protein → acyl carrier protein + H+ + Hexadecenoate (n-C16:1) in the cytoplasm. fatty-acyl-ACP hydrolase (EC 3.1.2.14), encoded by COBRAProtein295 [lp_0708].
- H+ + Hexadecanoyl acyl carrier protein + Malonyl acyl carrier protein → 3ococtd9eACP + acyl carrier protein + CO2 in the cytoplasm. 3-oxoacyl-[acyl-carrier-protein] synthase (n-C18:1) (EC 2.3.1.41), encoded by COBRAProtein471 [lp_1671].
- 3ococtd9eACP + H+ + NADPH → 3hcoctd9eACP + NADP+ in the cytoplasm. 3-oxoacyl-[acyl-carrier-protein] reductase (n-C18:1) (EC 1.1.1.100), encoded by COBRAProtein12 [lp_1674] or COBRAProtein13 [lp_2764].
- 3hcoctd9eACP → H2O + t3c9octdeACP in the cytoplasm. 3-hydroxyacyl-[acyl-carrier-protein] dehydratase (n-C18:1) (EC 4.2.1.61), encoded by COBRAProtein3 [lp_1670].
- H+ + NADH + t3c9octdeACP → NAD+ + Cis-octadec-9-enoyl-[acyl-carrier protein] (n-C18 1) in the cytoplasm. enoyl-[acyl-carrier protein] reductase II (EC 1.3.1.9), encoded by COBRAProtein567 [lp_0912].
- H+ + Hexadecanoyl acyl carrier protein + Malonyl acyl carrier protein → 3-oxo-cis-vacc-11-enoyl-[acyl-carrier protein] + acyl carrier protein + CO2 in the cytoplasm. 3-oxoacyl-[acyl-carrier-protein] synthase (n-C18:1) (EC 2.3.1.41), encoded by COBRAProtein471 [lp_1671].
- 3-oxo-cis-vacc-11-enoyl-[acyl-carrier protein] + H+ + NADPH → (R)-3-hydroxy-cis-vacc-11-enoyl-[acyl-carrier protein] + NADP+ in the cytoplasm. 3-oxoacyl-[acyl-carrier-protein] reductase (n-C18:1) (EC 1.1.1.100), encoded by COBRAProtein12 [lp_1674] or COBRAProtein13 [lp_2764].
- (R)-3-hydroxy-cis-vacc-11-enoyl-[acyl-carrier protein] → H2O + Trans-3-cis-11-vacceoyl-[acyl-carrier protein] in the cytoplasm. 3-hydroxyacyl-[acyl-carrier-protein] dehydratase (n-C18:1) (EC 4.2.1.59), encoded by COBRAProtein3 [lp_1670].
- H+ + NADH + Trans-3-cis-11-vacceoyl-[acyl-carrier protein] → cvaceACP + NAD+ in the cytoplasm. enoyl-[acyl-carrier protein] reductase II (EC 1.3.1.9), encoded by COBRAProtein567 [lp_0912].
- H2O + Hexadecanoyl acyl carrier protein → acyl carrier protein + H+ + Hexadecanoate (n-C16:0) in the cytoplasm. fatty-acyl-ACP hydrolase (EC 3.1.2.14), encoded by COBRAProtein295 [lp_0708].
- trans-Hexadec-2-enoyl-[acyl-carrier protein] ⇌ cis-Hexadec-2-enoyl-[acyl-carrier protein] in the cytoplasm. Fatty acid enoyl isomerase (FabM reaction), no gene assigned.
- H2O + Tetradecanoyl acyl carrier protein → acyl carrier protein + H+ + tetradecanoate (n-C14:0) in the cytoplasm. fatty-acyl-ACP hydrolase (EC 3.1.2.14), encoded by COBRAProtein295 [lp_0708].
- Dodecanoyl acyl carrier protein + H2O → acyl carrier protein + Dodecanoate (n-C12:0) + H+ in the cytoplasm. fatty-acyl-ACP hydrolase (EC 3.1.2.14), encoded by COBRAProtein295 [lp_0708].
- Decanoyl acyl carrier protein + H2O → acyl carrier protein + Decanoate (n-C10:0) + H+ in the cytoplasm. fatty-acyl-ACP hydrolase (EC 3.1.2.14), encoded by COBRAProtein295 [lp_0708].
- Acetyl-CoA + 17 H+ + 6 Malonyl-CoA + 12 NADPH → 6 CO2 + 7 CoA + 5 H2O + 12 NADP+ + tetradecanoate (n-C14:0) in the cytoplasm. b-ketoacyl synthetase (n-C14:0) (EC 2.3.1.41), encoded by COBRAProtein471 [lp_1671].
- Acetyl-CoA + 19 H+ + 7 Malonyl-CoA + 13 NADPH → 7 CO2 + 8 CoA + 6 H2O + Hexadecenoate (n-C16:1) + 13 NADP+ in the cytoplasm. b-ketoacyl synthetase (n-C16:1) (EC 2.3.1.41), encoded by COBRAProtein471 [lp_1671].
- Acetyl-CoA + 20 H+ + 7 Malonyl-CoA + 14 NADPH → 7 CO2 + 8 CoA + 6 H2O + Hexadecanoate (n-C16:0) + 14 NADP+ in the cytoplasm. b-ketoacyl synthetase (palmitate, n-C16:0) (EC 2.3.1.41), encoded by COBRAProtein471 [lp_1671].
- Acetyl-CoA + Carboxybiotin-carboxyl-carrier protein → Holo-carboxylase + Malonyl-CoA in the cytoplasm. Acetyl CoA carbon dioxide ligase ADP forming (EC 6.4.1.2), encoded by COBRAProtein832 [lp_1680] and COBRAProtein831 [lp_1679] and COBRAProtein829 [lp_0591] and COBRAProtein830 [lp_0592].
- ATP + Holo-carboxylase + Bicarbonate → ADP + Carboxybiotin-carboxyl-carrier protein + H+ + Phosphate in the cytoplasm. biotin carboxyl carrier protein carbon dioxide ligase ADP forming (EC 6.3.4.14), encoded by COBRAProtein841 [lp_0854] or COBRAProtein838 [lp_0362] or COBRAProtein839 [lp_0589] or COBRAProtein840 [lp_0590] or COBRAProtein842 [lp_1676] or COBRAProtein843 [lp_1678].

Subsystem: Fatty acid biosynthesis